Arginine and proline metabolism in Apilactobacillus kunkeei DSM 12361 = ATCC 700308
Subsystem of Lactobacillus kunkeei DSM 12361 = ATCC 700308 (Tjmoutinho/Lactobacillus), a genome-scale metabolic model of Apilactobacillus kunkeei DSM 12361 = ATCC 700308. It holds 11 reactions and 6 genes.
The model file names no subsystems; reactions are grouped by the subsystem or pathway that their identifiers have in BiGG, VMH, KEGG or MetaCyc, so a group may be only a fragment of its pathway.

reaction | equation | compartment | EC | gene rule | PMID
rxn02374_c: L-glutamate 5-semialdehyde dehydratase (spontaneous) | L-Glutamate5-semialdehyde => H2O + H+ + 1-Pyrroline-5-carboxylate | cytosol | - | - | -
rxn05127_c: gamma-glutamyl-gamma aminobutyric acid dehydrogenase | H2O + NADP + gamma-glutamyl-gamma-butyraldehyde => NADPH + 2 H+ + gamma-Glutamyl-GABA | cytosol | 1.2.1.- | 1423768_._3_._peg_._1067 | -
rxn01637_c: N2-Acetyl-L-ornithine:2-oxoglutarate aminotransferase | 2-Oxoglutarate + N-Acetylornithine <=> L-Glutamate + 2-Acetamido-5-oxopentanoate | cytosol | 2.6.1.11 | 1423768_._3_._peg_._88 | -
rxn00192_c: Acetyl-CoA:L-glutamate N-acetyltransferase | Acetyl-CoA + L-Glutamate => CoA + H+ + N-Acetyl-L-glutamate | cytosol | 2.3.1.1 | 1423768_._3_._peg_._86 | -
rxn01636_c: N2-Acetyl-L-ornithine:L-glutamate N-acetyltransferase | L-Glutamate + N-Acetylornithine <=> Ornithine + N-Acetyl-L-glutamate | cytosol | 2.3.1.35 | 1423768_._3_._peg_._86 | -
rxn00470_c: L-ornithine carboxy-lyase (putrescine-forming) | Ornithine + H+ => CO2 + Putrescine | cytosol | 4.1.1.17 | 1423768_._3_._peg_._1073 | -
rxn01019_c: Carbamoyl-phosphate:L-ornithine carbamoyltransferase | Ornithine + Carbamoylphosphate => Phosphate + H+ + Citrulline | cytosol | 2.1.3.3 | 1423768_._3_._peg_._89 | -
rxn01917_c: ATP:N-acetyl-L-glutamate 5-phosphotransferase | ATP + N-Acetyl-L-glutamate => ADP + n-acetylglutamyl-phosphate | cytosol | 2.7.2.8 | - | -
rxn02465_c: N-acetyl-L-glutamate-5-semialdehyde:NADP+ 5-oxidoreductase (phosphrylating) | NADPH + H+ + n-acetylglutamyl-phosphate => NADP + Phosphate + 2-Acetamido-5-oxopentanoate | cytosol | 1.2.1.38 | 1423768_._3_._peg_._85 | -
rxn01851_c: 4-aminobutanal:NAD+ 1-oxidoreductase | H2O + NAD + 4-Aminobutanal => NADH + 2 H+ + GABA | cytosol | 1.2.1.-, 1.2.1.19, 1.2.1.3 | 1423768_._3_._peg_._1067 | -
rxn05126_c: rxn05126 | H2O + NAD + gamma-glutamyl-gamma-butyraldehyde => NADH + 2 H+ + gamma-Glutamyl-GABA | cytosol | 1.2.1.- | 1423768_._3_._peg_._1067 | -